Model Exported from COBRA Toolbox (emilpaulitz/PCM): Glucosinolate biosynthesis
Organism: Arabidopsis thaliana
3 reactions and 2 genes.

1. L-Leucine:2-oxoglutarate aminotransferase (R01090), EC 2.6.1.42
   alpha-Ketoglutarate, 2-Oxoglutarate + L-Leucine ⇌ Glutamate + 4-Methyl-2-oxopentanoate  (chloroplast)
   Genes: LOC113283407 or LOC113356601

2. L-Valine:2-oxoglutarate aminotransferase (R01214), EC 2.6.1.42
   alpha-Ketoglutarate, 2-Oxoglutarate + L-Valine ⇌ Glutamate + 3-Methyl-2-oxobutanoate  (chloroplast)
   Genes: LOC113283407 or LOC113356601

3. L-Isoleucine:2-oxoglutarate aminotransferase (R02199), EC 2.6.1.42
   alpha-Ketoglutarate, 2-Oxoglutarate + H+, proton + L-Isoleucine ⇌ Glutamate + (S)-3-Methyl-2-oxopentanoic acid  (chloroplast)
   Genes: LOC113283407 or LOC113356601